Valine, leucine, and isoleucine metabolism in an organism or community that the file does not name
Subsystem of bg11-EX_photon_e478.046-treatment_8h_42Context_Model (extrevaro/e-merlin), a genome-scale metabolic model of an organism or community that the file does not name. It holds 16 reactions and 13 genes.
The model file names no subsystems; reactions are grouped by the subsystem or pathway that their identifiers have in BiGG, VMH, KEGG or MetaCyc, so a group may be only a fragment of its pathway.

reaction | equation | compartment | EC | gene rule | PMID
ACLS: Acetolactate synthase | H+ + 2 Pyruvate => CO2 + (S)-2-Acetolactate | cytosol | 2.2.1.6 | SGL_RS09105 and SGL_RS09150 and SGL_RS13860 | -
KARA1: Ketol-acid reductoisomerase (2,3-dihydroxy-3-methylbutanoate) | H+ + Nicotinamide adenine dinucleotide phosphate - reduced + (S)-2-Acetolactate => Nicotinamide adenine dinucleotide phosphate + (R)-2,3-Dihydroxy-3-methylbutanoate | cytosol | 1.1.1.383, 1.1.1.86 | SGL_RS17215 | -
DHAD1: Dihydroxy-acid dehydratase (2,3-dihydroxy-3-methylbutanoate) | (R)-2,3-Dihydroxy-3-methylbutanoate => H2O + 3-Methyl-2-oxobutanoate | cytosol | 4.2.1.9 | SGL_RS18015 | -
IPPS: 2-isopropylmalate synthase | H2O + Acetyl-CoA + 3-Methyl-2-oxobutanoate => H+ + Coenzyme A + 3-Carboxy-3-hydroxy-4-methylpentanoate | cytosol | 2.3.3.13 | SGL_RS11140 or SGL_RS12850 | -
IPPMIb: 2-isopropylmalate hydratase | H2O + 2-Isopropylmaleate <=> 3-Carboxy-3-hydroxy-4-methylpentanoate | cytosol | 4.2.1.33 | SGL_RS10800 and SGL_RS17620 | -
VALTA: Valine transaminase | 2-Oxoglutarate + L-Valine <=> L-Glutamate + 3-Methyl-2-oxobutanoate | cytosol | 2.6.1.42, 2.6.1.6 | SGL_RS16510 | -
ILETA: Isoleucine transaminase | 2-Oxoglutarate + L-Isoleucine <=> L-Glutamate + (S)-3-Methyl-2-oxopentanoate | cytosol | 2.6.1.42 | SGL_RS16510 | -
LEUTA: Leucine transaminase | 2-Oxoglutarate + L-Leucine <=> L-Glutamate + 4-Methyl-2-oxopentanoate | cytosol | 2.6.1.42, 2.6.1.6, 2.6.1.67 | SGL_RS16510 | -
HIBDkt: 3-hydroxyisobutyrate dehydrogenase | Nicotinamide adenine dinucleotide + 3-Hydroxy-2-methylpropanoate => H+ + Nicotinamide adenine dinucleotide - reduced + (S)-Methylmalonate semialdehyde | cytosol | 1.1.1.35 | SGL_RS13640 | -
IPMD: 3-isopropylmalate dehydrogenase | Nicotinamide adenine dinucleotide + 3-Carboxy-2-hydroxy-4-methylpentanoate => H+ + Nicotinamide adenine dinucleotide - reduced + 3-Carboxy-4-methyl-2-oxopentanoate | cytosol | 1.1.1.85 | SGL_RS09375 | -
OMCDC: 2-Oxo-4-methyl-3-carboxypentanoate decarboxylation | H+ + 3-Carboxy-4-methyl-2-oxopentanoate => CO2 + 4-Methyl-2-oxopentanoate | cytosol | 1.1.1.85 | - | -
IPPMIa: 3-isopropylmalate dehydratase | 3-Carboxy-2-hydroxy-4-methylpentanoate <=> H2O + 2-Isopropylmaleate | cytosol | 4.2.1.33 | SGL_RS10800 and SGL_RS17620 | -
THRD_L: L-threonine deaminase | L-Threonine => Ammonium + 2-Oxobutanoate | cytosol | 4.3.1.19 | SGL_RS06140 | -
ACHBS: 2-aceto-2-hydroxybutanoate synthase | H+ + Pyruvate + 2-Oxobutanoate => CO2 + (S)-2-Aceto-2-hydroxybutanoate | cytosol | 2.2.1.6 | SGL_RS09105 and SGL_RS09150 and SGL_RS13860 | -
KARA2: Ketol-acid reductoisomerase (2-Acetolactate) | H+ + Nicotinamide adenine dinucleotide phosphate - reduced + (S)-2-Aceto-2-hydroxybutanoate => Nicotinamide adenine dinucleotide phosphate + (R)-2,3-Dihydroxy-3-methylpentanoate | cytosol | 1.1.1.86 | SGL_RS17215 | -
DHAD2: Dihydroxy-acid dehydratase (2,3-dihydroxy-3-methylpentanoate) | (R)-2,3-Dihydroxy-3-methylpentanoate => H2O + (S)-3-Methyl-2-oxopentanoate | cytosol | 4.2.1.9 | SGL_RS18015 | -

Genes: SGL_RS09105, SGL_RS09150, SGL_RS13860, SGL_RS13640, SGL_RS16510, SGL_RS18015, SGL_RS09375, SGL_RS10800, SGL_RS17620, SGL_RS11140, SGL_RS12850, SGL_RS17215, SGL_RS06140